GCA_000828055.2 (dienerlab/2026_strain_course): succinate to cytochrome bo oxidase electron transfer
Organism: an organism or community that the file does not name
8 reactions and 11 genes.

1. ubiquinol oxidase (H+-transporting), EC 7.1.1.3
   5 H+ [cytosol] + O2 [cytosol] + 2 Ubiquinol-8 [cytosol] => 2 H2O [cytosol] + 5 H+ [extracellular space] + 2 Ubiquinone-8 [cytosol]
   Genes: (CP010523_2_2291 or CP010523_2_3161 or CP010523_2_3632 or CP010523_2_3988) and CP010523_2_3631

2. fumarate reductase, EC 1.3.5.1
   Fumarate + Menaquinol 8 => Succinate + Menaquinone 8  (cytosol)
   Genes: (CP010523_2_1216 or CP010523_2_3639 or CP010523_2_4688 or CP010523_2_4689) and CP010523_2_4690 and CP010523_2_4691

3. fumarate reductase complex (i.e. FRD, involved in anaerobic respiration, repressed in aerobic respiration), EC 1.3.5.1
   Succinate + Ubiquinone-8 => Fumarate + Ubiquinol-8  (cytosol)
   Genes: (CP010523_2_1216 or CP010523_2_3639 or CP010523_2_4688 or CP010523_2_4689) and CP010523_2_4690 and CP010523_2_4691

4. fumarate reductase, EC 1.3.5.1
   Fumarate + 2-Demethylmenaquinol 8 => Succinate + 2-Demethylmenaquinone 8  (cytosol)
   Genes: (CP010523_2_1216 or CP010523_2_3639 or CP010523_2_4688 or CP010523_2_4689) and CP010523_2_4690 and CP010523_2_4691

5. Succinic dehydrogenase, EC 1.3.5.1
   Succinate + Ubiquinone-6 => Fumarate + Ubiquinol-6  (cytosol)
   Genes: (CP010523_2_1216 or CP010523_2_3639 or CP010523_2_4688 or CP010523_2_4689) and CP010523_2_4690 and CP010523_2_4691

6. fumarate reductase, EC 1.3.5.1
   Fumarate + Menaquinol6 => Succinate + Menaquinone6  (cytosol)
   Genes: (CP010523_2_1216 or CP010523_2_3639 or CP010523_2_4688 or CP010523_2_4689) and CP010523_2_4690 and CP010523_2_4691

7. succinate dehydrogenase (menaquinol 7:0 proton), EC 1.3.5.1
   Fumarate [cytosol] + mql7 [extracellular space] <=> Succinate [cytosol] + Menaquinone 7 [extracellular space]
   Genes: (CP010523_2_1216 or CP010523_2_3639 or CP010523_2_4688 or CP010523_2_4689) and CP010523_2_4690 and CP010523_2_4691

8. succinate dehydrogenase (methylmenaquinol 7: 0proton), EC 1.3.5.1
   Fumarate [cytosol] + methymenaquinol 7 [extracellular space] => Succinate [cytosol] + methylmenaquinone 7 [extracellular space]
   Genes: (CP010523_2_1216 or CP010523_2_3639 or CP010523_2_4688 or CP010523_2_4689) and CP010523_2_4690 and CP010523_2_4691

Genes: CP010523_2_1216, CP010523_2_3639, CP010523_2_4688, CP010523_2_4689, CP010523_2_4690, CP010523_2_4691, CP010523_2_2291, CP010523_2_3161, CP010523_2_3632, CP010523_2_3988, CP010523_2_3631